Cardiolipin Biosynthesis CL(a-13:0/i-20:0/i-20:0/23:0) (SMP0477580, PW499156)

Organism: Homo sapiens
Category: Metabolite Pathway / Metabolic

Description:
Cardiolipin (CL) is an important component of the inner mitochondrial membrane where it constitutes about 20% of the total lipid composition. It is essential for the optimal function of numerous enzymes that are involved in mitochondrial energy metabolism (Wikipedia). Cardiolipin biosynthesis occurs mainly in the mitochondria, but there also exists an alternative synthesis route for CDP-diacylglycerol that takes place in the endoplasmic reticulum. This second route may supplement this pathway. All membrane-localized enzymes are coloured dark green in the image. First, dihydroxyacetone phosphate (or glycerone phosphate) from glycolysis is used by the cytosolic enzyme glycerol-3-phosphate dehydrogenase [NAD(+)] to synthesize sn-glycerol 3-phosphate. Second, the mitochondrial outer membrane enzyme glycerol-3-phosphate acyltransferase esterifies an acyl-group to the sn-1 position of sn-glycerol 3-phosphate to form 1-acyl-sn-glycerol 3-phosphate (lysophosphatidic acid or LPA). Third, the enzyme 1-acyl-sn-glycerol-3-phosphate acyltransferase converts LPA into phosphatidic acid (PA or 1,2-diacyl-sn-glycerol 3-phosphate) by esterifying an acyl-group to the sn-2 position of the glycerol backbone. PA is then transferred to the inner mitochondrial membrane to continue cardiolipin synthesis. Fourth, magnesium-dependent phosphatidate cytidylyltransferase catalyzes the conversion of PA into CDP-diacylglycerol. Fifth, CDP-diacylglycerol--glycerol-3-phosphate 3-phosphatidyltransferase synthesizes phosphatidylglycerophosphate (PGP). Sixth, phosphatidylglycerophosphatase and protein-tyrosine phosphatase dephosphorylates PGP to form phosphatidylglycerol (PG). Last, cardiolipin synthase catalyzes the synthesis of cardiolipin by transferring a phosphatidyl group from a second CDP-diacylglycerol to PG. It requires a divalent metal cation cofactor.

Reactions among these elements:
1. Dihydroxyacetone phosphate + NADH => Glycerol 3-phosphate + NAD; enzyme: Glycerol-3-phosphate dehydrogenase [NAD(+)], cytoplasmic (GPD1)
2. Anteisotridecanoyl-CoA + Glycerol 3-phosphate => Coenzyme A + LysoPA(a-13:0/0:0); enzyme: Glycerol-3-phosphate acyltransferase (GPAM)
3. LysoPA(a-13:0/0:0) + Isoeicosanoyl-CoA => PA(a-13:0/i-20:0) + Coenzyme A; enzyme: 1-Acyl-sn-glycerol-3-phosphate acyltransferase epsilon (AGPAT5)
4. Cytidine triphosphate + PA(a-13:0/i-20:0) => Pyrophosphate + CDP-DG(a-13:0/i-20:0); enzyme: Phosphatidate cytidylyltransferase 2 (CDS2)
5. CDP-DG(a-13:0/i-20:0) + Glycerol 3-phosphate => PGP(a-13:0/i-20:0) + Cytidine monophosphate; enzyme: CDP-diacylglycerol--glycerol-3-phosphate 3-phosphatidyltransferase, mitochondrial (PGS1)

Proteins:
Glycerol-3-phosphate dehydrogenase [NAD(+)], cytoplasmic (GPD1, P21695); 1-Acyl-sn-glycerol-3-phosphate acyltransferase epsilon (AGPAT5, Q9NUQ2); Phosphatidate cytidylyltransferase 2 (CDS2, O95674); CDP-diacylglycerol--glycerol-3-phosphate 3-phosphatidyltransferase, mitochondrial (PGS1, Q32NB8); Phosphatidylglycerophosphatase and protein-tyrosine phosphatase 1 (PTPMT1, Q8WUK0); Cardiolipin synthase (CRLS1, Q9UJA2); Glycerol-3-phosphate acyltransferase

Genes in the diagram:
GPAM

Metabolites:
Anteisotridecanoyl-CoA; CDP-DG(a-13:0/i-20:0); Coenzyme A; Cytidine monophosphate; Cytidine triphosphate; Dihydroxyacetone phosphate; Glycerol 3-phosphate; Hydrogen Ion; Isoeicosanoyl-CoA; LysoPA(a-13:0/0:0); NAD; NADH; PA(a-13:0/i-20:0); PG(16:0/16:0); PGP(a-13:0/i-20:0); Phosphate; Pyrophosphate; Water

References:
PMID 16678169, PMID 21173190, PMID 22409430, PMID 24549054, PMID 7772607, PMID 14702039, PMID 17974005